# Selenocompound metabolism - Rhodococcus sp. M8
KEGG pathway rhmm00450
Organism: Rhodococcus sp. M8 (Prokaryotes > Bacteria > Actinomycetota > Rhodococcus)
The steps and any description are KEGG's general ones. This genome's genes are matched to them by orthology.
Only part of this genome's gene assignments is listed here.
Class: Metabolism > Metabolism of other amino acids

Reactions:
- Hydrogen selenide => Selenophosphoric acid. ATP + Hydrogen selenide + H2O <=> AMP + Selenophosphoric acid + Orthophosphate (R03595, EC 2.7.9.3). Catalysed by selenide, water dikinase: selD (ISO16_13570).
- Selenate => Adenylyl selenate. ATP + Selenate <=> Diphosphate + Adenylyl selenate (R04929, EC 2.7.7.4). Catalysed by bifunctional enzyme CysN/CysC: cysC (ISO16_27605).
- Selenohomocysteine => L-Selenomethionine. Selenohomocysteine + 5-Methyltetrahydropteroyltri-L-glutamate <=> L-Selenomethionine + Tetrahydropteroyltri-L-glutamate (R09365, EC 2.1.1.13, 2.1.1.14). Catalysed by 5-methyltetrahydrofolate--homocysteine methyltransferase: metH (ISO16_03365); 5-methyltetrahydropteroyltriglutamate--homocysteine methyltransferase: metE (ISO16_09495).
- Selenite => Hydrogen selenide. Hydrogen selenide + 3 NADP+ + 3 H2O <=> Selenite + 3 NADPH + 5 H+ (R03596, EC 1.8.1.9). Catalysed by thioredoxin reductase (NADPH): trxA (ISO16_00575), trxB (ISO16_13675), trxB (ISO16_17250).
- Methylselenic acid => Methaneselenol. 2 NADPH + 2 H+ + Methylselenic acid <=> 2 NADP+ + 2 H2O + Methaneselenol (R09372, EC 1.8.1.9). Catalysed by thioredoxin reductase (NADPH): trxA, trxB.
